# Ubiquinone and other terpenoid-quinone biosynthesis - Francisella orientalis LADL 07-285A
KEGG pathway fnl00130
Organism: Francisella orientalis LADL 07-285A (Prokaryotes > Bacteria > other Gammaproteobacteria > Francisella)
The steps and any description are KEGG's general ones. This genome's genes are matched to them by orthology.
Class: Metabolism > Metabolism of cofactors and vitamins

## Ubiquinone biosynthesis, prokaryotes, chorismate (+ polyprenyl-PP) => ubiquinol (module M00117, partly present)
(1) Chorismate <=> 4-Hydroxybenzoate. 4-Hydroxybenzoate + Pyruvate <=> Chorismate (R01302, EC 4.1.3.40). Catalysed by chorismate lyase: M973_02360.
(2) 4-Hydroxybenzoate + all-trans-Polyprenyl diphosphate => 4-Hydroxy-3-polyprenylbenzoate. all-trans-Polyprenyl diphosphate + 4-Hydroxybenzoate <=> 4-Hydroxy-3-polyprenylbenzoate + Diphosphate (R05000, EC 2.5.1.39). Catalysed by 4-hydroxybenzoate polyprenyltransferase: M973_02355.
(3) 4-Hydroxy-3-polyprenylbenzoate => 2-Polyprenylphenol. Reaction R04985. No gene is listed for this step.
(4) 2-Polyprenylphenol => 2-Polyprenyl-6-hydroxyphenol. 2-Polyprenylphenol + NADPH + H+ + Oxygen <=> 2-Polyprenyl-6-hydroxyphenol + NADP+ + H2O (R08768, EC 1.14.13.240). Catalysed by 2-polyprenylphenol 6-hydroxylase: M973_07150.
(5) 2-Polyprenyl-6-hydroxyphenol => 2-Polyprenyl-6-methoxyphenol. 2-Polyprenyl-6-hydroxyphenol + S-Adenosyl-L-methionine <=> 2-Polyprenyl-6-methoxyphenol + S-Adenosyl-L-homocysteine (R08769, EC 2.1.1.222). Catalysed by 2-polyprenyl-6-hydroxyphenyl methylase / 3-demethylubiquinone-9 3-methyltransferase: M973_01995.
(6) 2-Polyprenyl-6-methoxyphenol => 2-Methoxy-6-all-trans-polyprenyl-1,4-benzoquinol. 2-Polyprenyl-6-methoxyphenol + Oxygen <=> 2-Methoxy-6-all-trans-polyprenyl-1,4-benzoquinol + H2O (R12658, EC 1.14.13.-). Catalysed by 2-octaprenyl-6-methoxyphenol hydroxylase: M973_07155.
(7) 2-Methoxy-6-all-trans-polyprenyl-1,4-benzoquinol => 5-Methoxy-2-methyl-3-(all-trans-polyprenyl)benzene-1,4-diol. S-Adenosyl-L-methionine + 2-Methoxy-6-all-trans-polyprenyl-1,4-benzoquinol <=> S-Adenosyl-L-homocysteine + 5-Methoxy-2-methyl-3-(all-trans-polyprenyl)benzene-1,4-diol (R09737, EC 2.1.1.201). Catalysed by demethylmenaquinone methyltransferase / 2-methoxy-6-polyprenyl-1,4-benzoquinol methylase: ubiE (M973_02725).
(8) 5-Methoxy-2-methyl-3-(all-trans-polyprenyl)benzene-1,4-diol => 3-Demethylubiquinol. 5-Methoxy-2-methyl-3-(all-trans-polyprenyl)benzene-1,4-diol + Reduced acceptor + Oxygen <=> 3-Demethylubiquinol + Acceptor + H2O (R12067, EC 1.14.99.60). Catalysed by 3-demethoxyubiquinol 3-hydroxylase: M973_06140.
(9) 3-Demethylubiquinol => Ubiquinol. S-Adenosyl-L-methionine + 3-Demethylubiquinol <=> S-Adenosyl-L-homocysteine + Ubiquinol (R12657, EC 2.1.1.64). Catalysed by 2-polyprenyl-6-hydroxyphenyl methylase / 3-demethylubiquinone-9 3-methyltransferase: M973_01995.

## Further reactions
- Demethylmenaquinol => Menaquinol. Demethylmenaquinol + S-Adenosyl-L-methionine <=> Menaquinol + S-Adenosyl-L-homocysteine (R09736, EC 2.1.1.163). Catalysed by demethylmenaquinone methyltransferase / 2-methoxy-6-polyprenyl-1,4-benzoquinol methylase: ubiE.
- 6-Amino-6-deoxyfutalosine => Dehypoxanthine futalosine. 6-Amino-6-deoxyfutalosine + H2O <=> Dehypoxanthine futalosine + Adenine (R10668, EC 3.2.2.30). Catalysed by adenosylhomocysteine/aminodeoxyfutalosine nucleosidase: M973_02870.
- Phylloquinone => Phylloquinol. Phylloquinone + NADH + H+ <=> Phylloquinol + NAD+ (R03816, EC 1.6.5.2). Catalysed by NAD(P)H dehydrogenase (quinone): M973_01240.
- Links 2-Polyprenyl-3-methyl-6-methoxy-1,4-benzoquinone and 2-Polyprenyl-3-methyl-5-hydroxy-6-methoxy-1,4-benzoquinone. 2-Polyprenyl-3-methyl-6-methoxy-1,4-benzoquinone + Reduced acceptor + Oxygen <=> 2-Polyprenyl-3-methyl-5-hydroxy-6-methoxy-1,4-benzoquinone + Acceptor + H2O (R08775, EC 1.14.13.-). Catalysed by 3-demethoxyubiquinol 3-hydroxylase: M973_06140.
- Menaquinone => Menaquinol. Menaquinone + H+ + NADH <=> Menaquinol + NAD+ (R02964, EC 1.6.5.2). Catalysed by NAD(P)H dehydrogenase (quinone): M973_01240.
- 2-Polyprenyl-6-methoxyphenol + Oxygen <=> 2-Polyprenyl-6-methoxy-1,4-benzoquinone + H2O (R08773, EC 1.14.13.-). Catalysed by 2-octaprenyl-6-methoxyphenol hydroxylase: M973_07155.
- 2-Polyprenyl-6-methoxy-1,4-benzoquinone + S-Adenosyl-L-methionine <=> 2-Polyprenyl-3-methyl-6-methoxy-1,4-benzoquinone + S-Adenosyl-L-homocysteine (R08774). Catalysed by demethylmenaquinone methyltransferase / 2-methoxy-6-polyprenyl-1,4-benzoquinol methylase: ubiE.
